methylglyoxal degradation III in an organism or community that the file does not name
Subsystem of GCA_001025215.1 (dienerlab/2026_strain_course), a genome-scale metabolic model of an organism or community that the file does not name. It holds 27 reactions and 5 genes.

- NAD + Glycerol ⇌ H+ + NADH + D-Glyceraldehyde in the cytosol. Glycerol:NAD+ oxidoreductase (EC 1.1.1.1), encoded by AP012330_1_1540 or AP012330_1_226 or AP012330_1_324 or AP012330_1_418.
- NADP + Glycerol ⇌ H+ + NADPH + D-Glyceraldehyde in the cytosol. Glycerol:NADP+ oxidoreductase (EC 1.1.1.21), encoded by AP012330_1_1540 or AP012330_1_226 or AP012330_1_324 or AP012330_1_444.
- NADP + Xylitol ⇌ H+ + NADPH + Xylose in the cytosol. Xylitol:NADP+ oxidoreductase (EC 1.1.1.21), encoded by AP012330_1_1540 or AP012330_1_226 or AP012330_1_444.
- NAD + L-Lyxitol ⇌ H+ + NADH + L-Arabinose in the cytosol. L-Arabitol:NAD+ 1-oxidoreductase (EC 1.1.1.21), encoded by AP012330_1_1540 or AP012330_1_226 or AP012330_1_444.
- NADP + L-Lyxitol ⇌ H+ + NADPH + L-Arabinose in the cytosol. L-Arabitol:NADP+ 1-oxidoreductase (EC 1.1.1.21), encoded by AP012330_1_1540 or AP012330_1_226 or AP012330_1_444.
- NADP + Sorbitol ⇌ H+ + D-Glucose + NADPH in the cytosol. D-Glucitol:NADP+ 1-oxidoreductase (EC 1.1.1.21), encoded by AP012330_1_1540 or AP012330_1_226 or AP012330_1_444.
- NADP + 1,2-Propanediol ⇌ H+ + NADPH + Lactaldehyde in the cytosol. Propane-1,2-diol:NAD+ 1-oxidoreductase (EC 1.1.1.21), encoded by AP012330_1_1540 or AP012330_1_226 or AP012330_1_444.
- NAD + Lactaldehyde ⇌ H+ + NADH + 2-Oxopropanal in the cytosol. Lactaldehyde:NAD+ 1-oxidoreductase (EC 1.1.1.21), encoded by AP012330_1_1540 or AP012330_1_226 or AP012330_1_444.
- NAD + D-Lactaldehyde ⇌ H+ + NADH + 2-Oxopropanal in the cytosol. (R)-Lactaldehyde:NAD+ oxidoreductase (EC 1.1.1.21), encoded by AP012330_1_1540 or AP012330_1_226 or AP012330_1_444.
- H+ + NADPH + 2-Oxopropanal ⇌ NADP + Acetol in the cytosol. aldose reductase (methylglyoxal) (EC 1.1.1.21), encoded by AP012330_1_1540 or AP012330_1_226 or AP012330_1_444.
- NAD + L-Lactaldehyde ⇌ H+ + NADH + 2-Oxopropanal in the cytosol. Lactaldehyde:NAD+ 1-oxidoreductase (EC 1.1.1.21), encoded by AP012330_1_1540 or AP012330_1_226 or AP012330_1_444.
- NAD + Alditol ⇌ H+ + NADH + Aldose in the cytosol. Alditol:NAD+ 1-oxidoreductase (EC 1.1.1.21), encoded by AP012330_1_1540 or AP012330_1_226 or AP012330_1_444.
- NADP + Alditol ⇌ H+ + NADPH + Aldose in the cytosol. Alditol:NADP+ 1-oxidoreductase (EC 1.1.1.21), encoded by AP012330_1_1540 or AP012330_1_226 or AP012330_1_444.
- H+ + NADH + Galactose ⇌ NAD + Dulcose in the cytosol. galactitol:NAD+ 1-oxidoreductase (EC 1.1.1.21), encoded by AP012330_1_1540 or AP012330_1_226 or AP012330_1_444.
- H+ + NADPH + Galactose ⇌ NADP + Dulcose in the cytosol. galactitol:NADP+ 1-oxidoreductase (EC 1.1.1.21), encoded by AP012330_1_1540 or AP012330_1_226 or AP012330_1_444.
- H+ + NADH + beta D-Galactose ⇌ NAD + Dulcose in the cytosol. galactitol:NAD+ 1-oxidoreductase (EC 1.1.1.21), encoded by AP012330_1_1540 or AP012330_1_226 or AP012330_1_444.
- H+ + NADH + alpha-D-Galactose ⇌ NAD + Dulcose in the cytosol. galactitol:NAD+ 1-oxidoreductase (EC 1.1.1.21), encoded by AP012330_1_1540 or AP012330_1_226 or AP012330_1_444.
- H+ + NADPH + beta D-Galactose ⇌ NADP + Dulcose in the cytosol. galactitol:NADP+ 1-oxidoreductase (EC 1.1.1.21), encoded by AP012330_1_1540 or AP012330_1_226 or AP012330_1_444.
- H+ + NADPH + alpha-D-Galactose ⇌ NADP + Dulcose in the cytosol. galactitol:NADP+ 1-oxidoreductase (EC 1.1.1.21), encoded by AP012330_1_1540 or AP012330_1_226 or AP012330_1_444.
- NADP + Xylitol ⇌ H+ + NADPH + alpha-D-Xylose in the cytosol. xylitol:NADP+ oxidoreductase (EC 1.1.1.21), encoded by AP012330_1_1540 or AP012330_1_226 or AP012330_1_444.
- NADP + Xylitol ⇌ H+ + NADPH + beta-D-Xylose in the cytosol. xylitol:NADP+ oxidoreductase (EC 1.1.1.21), encoded by AP012330_1_1540 or AP012330_1_226 or AP012330_1_444.
- NAD + L-Lyxitol ⇌ H+ + NADH + beta-L-Arabinose in the cytosol. L-Arabitol:NAD+ 1-oxidoreductase (EC 1.1.1.21), encoded by AP012330_1_1540 or AP012330_1_226 or AP012330_1_444.
- NADP + L-Lyxitol ⇌ H+ + NADPH + beta-L-Arabinose in the cytosol. L-Arabitol:NADP+ 1-oxidoreductase (EC 1.1.1.21), encoded by AP012330_1_1540 or AP012330_1_226 or AP012330_1_444.
- NAD + L-Lyxitol ⇌ H+ + NADH + alpha-L-Arabinose in the cytosol. L-Arabitol:NAD+ 1-oxidoreductase (EC 1.1.1.21), encoded by AP012330_1_1540 or AP012330_1_226 or AP012330_1_444.
- NADP + L-Lyxitol ⇌ H+ + NADPH + alpha-L-Arabinose in the cytosol. L-Arabitol:NADP+ 1-oxidoreductase (EC 1.1.1.21), encoded by AP012330_1_1540 or AP012330_1_226 or AP012330_1_444.
- NADP + (2S)-propane-1,2-diol ⇌ H+ + NADPH + L-Lactaldehyde in the cytosol. Propane-1,2-diol:NAD+ 1-oxidoreductase (EC 1.1.1.21), encoded by AP012330_1_1540 or AP012330_1_226 or AP012330_1_444.
- NADP + (R)-1,2-Propanediol ⇌ H+ + NADPH + D-Lactaldehyde in the cytosol. Propane-1,2-diol:NAD+ 1-oxidoreductase (EC 1.1.1.21), encoded by AP012330_1_1540 or AP012330_1_226 or AP012330_1_444.

Genes: AP012330_1_1540, AP012330_1_226, AP012330_1_324, AP012330_1_418, AP012330_1_444